De Novo Triacylglycerol Biosynthesis TG(24:0/22:5(4Z,7Z,10Z,13Z,16Z)/18:4(6Z,9Z,12Z,15Z)) (SMP0134863)

Organism: Mus musculus
Category: Metabolite Pathway / Metabolic

Description
A triglyceride (TG, triacylglycerol, TAG, or triacylglyceride) is an ester derived from glycerol and three fatty acids. Triglycerides are the main constituents of body fat in humans and other animals, as well as vegetable fat. They are also present in the blood to enable the bidirectional transference of adipose fat and blood glucose from the liver, and are a major component of human skin oils. (Wikipedia) De novo biosynthesis of triglycerides is also known as the phosphatidic acid pathway, and it is mainly associated with the liver and adipose tissue. All membrane-localized enzymes are coloured dark green in the image. First, dihydroxyacetone phosphate (or glycerone phosphate) from glycolysis is used by the cytosolic enzyme glycerol-3-phosphate dehydrogenase [NAD(+)] to synthesize sn-glycerol 3-phosphate. Second, the mitochondrial outer membrane enzyme glycerol-3-phosphate acyltransferase esterifies an acyl-group to the sn-1 position of sn-glycerol 3-phosphate to form 1-acyl-sn-glycerol 3-phosphate (lysophosphatidic acid or LPA). The next three steps are localized to the endoplasmic reticulum membrane. The enzyme 1-acyl-sn-glycerol-3-phosphate acyltransferase converts LPA into phosphatidic acid (1,2-diacyl-sn-glycerol 3-phosphate) by esterifying an acyl-group to the sn-2 position of the glycerol backbone. Next, magnesium-dependent phosphatidate phosphatase catalyzes the conversion of phosphatidic acid into diacylglycerol. Last, the enzyme diacylglycerol O-acyltransferase synthesizes triacylglycerol from diacylglycerol and a fatty acyl-CoA.

Reactions among these elements
1. Dihydroxyacetone phosphate + NADH => Glycerol 3-phosphate + NAD; enzyme: Glycerol-3-phosphate dehydrogenase [NAD(+)], cytoplasmic (Gpd1)
2. Tetracosanoyl-CoA   + Glycerol 3-phosphate => Coenzyme A + LysoPA(24:0/0:0); enzyme: Glycerol-3-phosphate acyltransferase (Gpam)
3. LysoPA(24:0/0:0) + Osbondoyl-CoA => Coenzyme A + PA(24:0/22:5(4Z,7Z,10Z,13Z,16Z)); enzyme: 1-Acyl-sn-glycerol-3-phosphate acyltransferase
4. PA(24:0/22:5(4Z,7Z,10Z,13Z,16Z)) + Water => DG(24:0/22:5(4Z,7Z,10Z,13Z,16Z)/0:0) + Phosphate; enzyme: Phosphatidate phosphatase
5. DG(24:0/22:5(4Z,7Z,10Z,13Z,16Z)/0:0) + Stearidonoyl-CoA => TG(24:0/22:5(4Z,7Z,10Z,13Z,16Z)/18:4(6Z,9Z,12Z,15Z)) + Coenzyme A; enzyme: Diacylglycerol O-acyltransferase

Proteins
Glycerol-3-phosphate dehydrogenase [NAD(+)], cytoplasmic (Gpd1, P13707)

Metabolites
Coenzyme A; DG(24:0/22:5(4Z,7Z,10Z,13Z,16Z)/0:0); Dihydroxyacetone phosphate; Glycerol 3-phosphate; Hydrogen Ion; LysoPA(24:0/0:0); NAD; NADH; Osbondoyl-CoA; PA(24:0/22:5(4Z,7Z,10Z,13Z,16Z)); Phosphate; Stearidonoyl-CoA; Tetracosanoyl-CoA  ; TG(24:0/22:5(4Z,7Z,10Z,13Z,16Z)/18:4(6Z,9Z,12Z,15Z)); Water

References
PMID 3027100, PMID 3755721, PMID 3015943, PMID 1721057, PMID 16682971, PMID 16141072, PMID 9299423, PMID 14656967, PMID 15367102, PMID 11792863, PMID 11138012, PMID 9789033